# Sulfur relay system - Alteromonas mediterranea DE1
KEGG pathway amaa04122
Organism: Alteromonas mediterranea DE1 (Prokaryotes > Bacteria > other Gammaproteobacteria > Alteromonas)
The steps and any description are KEGG's general ones. This genome's genes are matched to them by orthology.
Class: Genetic Information Processing > Folding, sorting and degradation

[Interactions and regulation (reference wiring, genes placed by orthology)]
- amad1_13810 [iscS] activates amad1_10955 [TST].
- amad1_13810 [iscS] activates amad1_20105 [tusA].
- amad1_20105 [tusA] activates amad1_11025 [tusD].
- amad1_11025 [tusD] activates amad1_11030 [tusC] and amad1_11040 [tusE].
- amad1_11040 [tusE] activates mnmA by binding.
- amad1_11815 [moaD] binds amad1_11830 [moeB].
- amad1_11815 [moaD] activates amad1_11810 [MOCS2B].
- amad1_13810 [iscS] activates amad1_11830 [moeB].

[Genes]
- amad1_13810: cysteine desulfurase [K04487; EC 2.8.1.7]
- amad1_10955: rhodanese-related sulfurtransferase [K01011; EC 2.8.1.1, 2.8.1.2]
- amad1_20105: sulfur transfer protein SirA [K04085; EC 2.8.1.-]
- amad1_11030: DsrE family protein [K07236]
- amad1_11025: sulfur transfer complex subunit TusD [K07235; EC 2.8.1.-]
- [EC:2.8.1.-]
- amad1_11040: sulfite reductase, gamma subunit-like protein [K11179; EC 2.8.1.-]
- mnmA (amad1_09635): tRNA-specific 2-thiouridylase MnmA [K00566; EC 2.8.1.13]
- amad1_11810: putative molybdenum cofactor biosynthesisprotein E [K03635; EC 2.8.1.12]
- moaA (amad1_07230): molybdenum cofactor biosynthesis protein [K03639; EC 4.1.99.22]
- amad1_11815: molybdopterin converting factor subunit 1 [K03636]
- amad1_11830: molybdopterin biosynthesis protein MoeB [K21029; EC 2.7.7.80]
- amad1_11820: molybdenum cofactor biosynthesis protein
